Skeletal Muscle ['T3(81400)'] (ACabbia/tissueModels-distance): Fatty acid activation
Organism: an organism or community that the file does not name
28 reactions and 8 genes.
The model file names no subsystems; reactions are grouped by the subsystem or pathway that their identifiers have in BiGG, VMH, KEGG or MetaCyc, so a group may be only a fragment of its pathway.

reaction | equation | compartment | EC | gene rule | PMID
FACOAL150: fatty-acid--CoA ligase | ATP(4-) + coenzyme A(4-) + pentadecanoic acid <-> AMP(2-) + diphosphate(3-) + pentadecanoyl Coenzyme A | cytoplasm | - | HGNC:3571 or HGNC:3569 or HGNC:3570 or HGNC:3570 or HGNC:16496 or HGNC:16496 | -
FACOAL170: fatty-acid--CoA ligase | ATP(4-) + coenzyme A(4-) + margarate <-> AMP(2-) + heptadecanoyl coa + diphosphate(3-) | cytoplasm | - | HGNC:3571 or HGNC:3569 or HGNC:3570 or HGNC:3570 or HGNC:16496 or HGNC:16496 | -
FACOAL1812: fatty-acid--CoA ligase | ATP(4-) + coenzyme A(4-) + trans-vaccenate <-> AMP(2-) + (11E)-octadecenoyl-CoA(4-) + diphosphate(3-) | cytoplasm | - | HGNC:3569 | -
FACOAL1813: fatty-acid--CoA ligase | ATP(4-) + coenzyme A(4-) + elaidate <-> AMP(2-) + trans-2-octadecenoyl-CoA + diphosphate(3-) | cytoplasm | - | HGNC:3569 | -
FACOAL1821: fatty-acid--CoA ligase | ATP(4-) + coenzyme A(4-) + linoleate <-> AMP(2-) + linoleoyl-CoA + diphosphate(3-) | cytoplasm | 6.2.1.3 | HGNC:24174 or HGNC:3569 or HGNC:3570 or HGNC:3571 | -
FACOAL1822: fatty-acid--CoA ligase | ATP(4-) + coenzyme A(4-) + linoelaidic acid (all trans C18:2) <-> AMP(2-) + linoelaidyl coenzyme A + diphosphate(3-) | cytoplasm | - | HGNC:3569 | -
FACOAL1831: fatty-acid--CoA ligase | ATP(4-) + coenzyme A(4-) + gamma-linolenate <-> AMP(2-) + gamma-linolenoyl-CoA(4-) + diphosphate(3-) | cytoplasm | - | HGNC:16496 or HGNC:16526 or HGNC:24174 or HGNC:3569 or HGNC:3570 or HGNC:3571 | -
FACOAL1832: fatty-acid--CoA ligase | ATP(4-) + coenzyme A(4-) + alpha-linolenate <-> AMP(2-) + alpha-linolenoyl-CoA + diphosphate(3-) | cytoplasm | 6.2.1.3 | HGNC:3569 | -
FACOAL184: fatty-acid--CoA ligase | ATP(4-) + coenzyme A(4-) + all-cis-octadeca-6,9,12,15-tetraenoic acid <-> AMP(2-) + diphosphate(3-) + (6Z,9Z,12Z,15Z)-octadecatetraenoyl-CoA(4-) | cytoplasm | - | HGNC:3569 | -
FACOAL203: fatty-acid--CoA ligase | ATP(4-) + coenzyme A(4-) + all-cis-icosa-8,11,14-trienoate <-> AMP(2-) + all-cis-icosa-8,11,14-trienoyl-CoA + diphosphate(3-) | cytoplasm | - | HGNC:3569 | -
FACOAL2042: fatty-acid--CoA ligase | ATP(4-) + coenzyme A(4-) + icosatetraenoic acid <-> AMP(2-) + (8Z,11Z,14Z,17Z)-icosatetraenoyl-CoA(4-) + diphosphate(3-) | cytoplasm | - | HGNC:3569 | -
FACOAL205: fatty-acid--CoA ligase | ATP(4-) + coenzyme A(4-) + all-cis-5,8,11,14,17-icosapentaenoate <-> AMP(2-) + diphosphate(3-) + (5Z,8Z,11Z,14Z,17Z)-icosapentaenoyl-CoA(4-) | cytoplasm | - | HGNC:3569 or HGNC:16496 | -
FACOAL206: fatty-acid--CoA ligase | ATP(4-) + coenzyme A(4-) + phytanate <-> AMP(2-) + phytanoyl-CoA(4-) + diphosphate(3-) | cytoplasm | 6.2.1.24 | HGNC:10996 | -
FACOAL224: fatty-acid--CoA ligase | all-cis-docosa-7,10,13,16-tetraenoic acid + ATP(4-) + coenzyme A(4-) <-> (7Z,10Z,13Z,16Z)-docosatetraenoyl-CoA(4-) + AMP(2-) + diphosphate(3-) | cytoplasm | - | HGNC:3569 | -
FACOAL2251: fatty-acid--CoA ligase | ATP(4-) + coenzyme A(4-) + (4Z,7Z,10Z,13Z,16Z)-docosa-4,7,10,13,16-pentaenoic acid <-> AMP(2-) + docosa-4,7,10,13,16-pentaenoyl coenzyme A + diphosphate(3-) | cytoplasm | - | HGNC:3569 | -
FACOAL2252: fatty-acid--CoA ligase | ATP(4-) + (7Z,10Z,13Z,16Z,19Z)-docosapentaenoic acid + coenzyme A(4-) <-> AMP(2-) + (7Z,10Z,13Z,16Z,19Z)-docosapentaenoyl-CoA(4-) + diphosphate(3-) | cytoplasm | - | HGNC:3569 | -
FACOAL244_1: fatty-acid--CoA ligase | ATP(4-) + coenzyme A(4-) + tetracosatetraenoic acid n-6 <-> AMP(2-) + diphosphate(3-) + tetracosatetraenoyl coenzyme A | cytoplasm | - | HGNC:3569 | -
FACOAL245_1: fatty-acid--CoA ligase | ATP(4-) + coenzyme A(4-) + tetracosapentaenoic acid, n-6 <-> AMP(2-) + diphosphate(3-) + (6Z,9Z,12Z,15Z,18Z)-tetracosapentaenoyl-CoA(4-) | cytoplasm | - | HGNC:3569 or HGNC:16496 | -
FACOAL245_2: fatty-acid--CoA ligase | ATP(4-) + coenzyme A(4-) + (6Z,9Z,12Z,15Z,18Z)-tetracosapentaenoate <-> AMP(2-) + diphosphate(3-) + (6Z,9Z,12Z,15Z,18Z)-tetracosapentaenoyl-CoA | cytoplasm | - | HGNC:3569 | -
FACOAL246_1: fatty-acid--CoA ligase | ATP(4-) + coenzyme A(4-) + (6Z,9Z,12Z,15Z,18Z,21Z)-tetracosahexaenoate <-> AMP(2-) + diphosphate(3-) + (6Z,9Z,12Z,15Z,18Z,21Z)-tetracosahexaenoyl-CoA(4-) | cytoplasm | - | HGNC:3569 or HGNC:16496 | -
FACOAL260: fatty-acid--CoA ligase (n-C26:0) | ATP(4-) + coenzyme A(4-) + cerotate <-> AMP(2-) + hexacosanoyl-CoA(4-) + diphosphate(3-) | cytoplasm | - | HGNC:3569 | -
FACOAL161: fatty-acid--CoA ligase (hexadecenoate) | ATP(4-) + coenzyme A(4-) + palmitoleate -> AMP(2-) + (E)-hexadec-2-enoyl-CoA(4-) + diphosphate(3-) | cytoplasm | - | HGNC:24174 or HGNC:3569 | -
FACOAL191: fatty-acid--CoA ligase | ATP(4-) + coenzyme A(4-) + pristanic acid -> AMP(2-) + diphosphate(3-) + pristanoyl-CoA | cytoplasm | - | HGNC:10996 | -
FACOAL200: fatty-acid--CoA ligase (arachidate, n-C20:0) | arachidate + ATP(4-) + coenzyme A(4-) -> AMP(2-) + icosanoyl-CoA + diphosphate(3-) | cytoplasm | - | HGNC:3569 | -
FACOAL204: fatty-acid--CoA ligase | arachidonate + ATP(4-) + coenzyme A(4-) -> AMP(2-) + arachidonoyl-CoA(4-) + diphosphate(3-) | cytoplasm | 6.2.1.15 | HGNC:3570 or HGNC:3570 or HGNC:3569 or HGNC:3571 or HGNC:3571 or HGNC:16496 or HGNC:16496 | -
FACOAL240: fatty-acid--CoA ligase | ATP(4-) + coenzyme A(4-) + lignocerate -> AMP(2-) + diphosphate(3-) + tetracosanoyl-CoA(4-) | cytoplasm | - | HGNC:3569 | -
FACOAL241: fatty-acid--CoA ligase | ATP(4-) + coenzyme A(4-) + (15Z)-tetracosenoate -> AMP(2-) + (15Z)-tetracosenoyl-CoA(4-) + diphosphate(3-) | cytoplasm | - | HGNC:3569 | -
FACOAL40im: fatty-acid--CoA ligase (butanoate, n-C4:0), mitochondrial | ATP(4-) + butyrate + coenzyme A(4-) -> AMP(2-) + butyryl-CoA(4-) + diphosphate(3-) | mitochondrion | 6.2.1.2 | HGNC:18049 | -

Genes: HGNC:3571, HGNC:3569, HGNC:3570, HGNC:16496, HGNC:24174, HGNC:16526, HGNC:10996, HGNC:18049